AGORA2 Escherichia coli PA28: Cell wall biosynthesis
Organism: Escherichia coli PA28
36 reactions and 22 genes.

1. Ethanolamine ammonia-lyase (ETHAAL), EC 4.3.1.7
   Ethanolamine -> Acetaldehyde + Ammonium  (cytosol)
   Genes: ECPA28_RS09600 or ECPA28_RS09605

2. glucosamine-1-phosphate N-acetyltransferase (G1PACT), EC 2.3.1.157
   Acetyl-CoA + D-Glucosamine 1-phosphate -> N-Acetyl-D-glucosamine 1-phosphate + CoA + H+  (cytosol)
   Genes: 1005501.3.4667_5_4.peg

3. glutamine synthetase (uaaAgld) (GLNSP1), EC 6.3.1.2
   ATP + Ammonium + Undecaprenyl-diphospho-N-acetylmuramoyl-(N-acetylglucosamine)-L-alanyl-D-glutamyl-L-lysyl-D-alanyl-D-alanine -> ADP + H+ + phosphate + Undecaprenyl-diphospho-N-acetylmuramoyl-(N-acetylglucosamine)-L-alanyl-D-glutaminyl-L-lysyl-D-alanyl-D-alanine  (cytosol)
   Genes: ECPA28_RS02475

4. 3-hydroxybutyryl-CoA dehydrogenase (HBCD), EC 1.1.1.157
   3-hydroxyadipyl-CoA + NAD+ -> 2 H+ + NADH + 3-Oxoadipyl-CoA  (cytosol)

5. Hexadecanoyl(palmitoyl)-glycerol-3-phosphate O-acyltransferase (HDG3PACT)
   Glycerol 3-phosphate + fa6coa,Iso-C16:0 CoA Isohexadecanoyl-CoA <-> 1-hexadecanoyl-sn-glycerol 3-phosphate + CoA  (cytosol)
   Genes: ECPA28_RS01585 or (ECPA28_RS18175 and ECPA28_RS06660)

6. phosphoglucosamine mutase (PGAMT), EC 5.4.2.10
   D-Glucosamine 1-phosphate <-> D-Glucosamine 6-phosphate  (cytosol)
   Genes: 1005501.3.4004_3.peg

7. Stearoyl-glycerol-3-phosphate O-acyltransferase (SGAT)
   Glycerol 3-phosphate + Stearoyl-CoA (n-C18:0CoA) -> 1-octadecanoyl-sn-glycerol 3-phosphate + CoA  (cytosol)
   Genes: ECPA28_RS01585 or (ECPA28_RS06660 and ECPA28_RS18175)

8. Tetradecanoyl-CoA(myristoyl)-glycerol-3-phosphate O-acyltransferase (TDG3PACT)
   Glycerol 3-phosphate + Tetradecanoyl-CoA (n-C14:0CoA) <-> 1-tetradecanoyl-sn-glycerol 3-phosphate + CoA  (cytosol)
   Genes: ECPA28_RS01585 or (ECPA28_RS06660 and ECPA28_RS18175)

9. dTDP-4-amino-4,6-dideoxy-D-glucose transaminase (TDPAGTA), EC 2.6.1.59
   dTDP-4-dehydro-6-deoxy-alpha-D-glucose(2-) + L-glutamate -> 2-Oxoglutarate + dTDP-4-amino-4,6-dideoxy-D-galactose  (cytosol)
   Genes: ECPA28_RS02830

10. dTDP-4-amino-4,6-dideoxy-D-glucose acetyltransferase (TDPADGAT), EC 2.3.1.210
   Acetyl-CoA + dTDP-4-amino-4,6-dideoxy-D-galactose -> CoA + dTDP-4-acetamido-4,6-dideoxy-D-galactose + H+  (cytosol)
   Genes: ECPA28_RS02835

11. DTDP-4-Dehydrorhamnose 3, 5-Epimerase (TDPDRE), EC 5.1.3.13
   dTDP-4-dehydro-6-deoxy-alpha-D-glucose(2-) -> dTDP-4-dehydro-6-deoxy-L-mannose(2-)  (cytosol)

12. myristoyl-lipoteichoic acid synthesis (n=24), linked, N-acetylglucosamine substituted (TECA5S140), EC 2.7.8.-
   Myristoyllipoteichoic acid (n=24), linked, unsubstituted + 24 UDP-N-acetyl-alpha-D-glucosamine(2-) <-> 24 H+ + Myristoyllipoteichoic acid (n=24), linked, N-acetyl-D-glucosamine + 24 UDP  (cytosol)
   Genes: ECPA28_RS02865

13. palmitoyl-lipoteichoic acid synthesis (n=24), linked, N-acetylglucosamine substituted (TECA5S160), EC 2.7.8.-
   Palmitoyllipoteichoic acid (n=24), linked, unsubstituted + 24 UDP-N-acetyl-alpha-D-glucosamine(2-) <-> 24 H+ + Palmitoyllipoteichoic acid (n=24), linked, N-acetyl-D-glucosamine + 24 UDP  (cytosol)
   Genes: ECPA28_RS02865

14. stearoyl-lipoteichoic acid synthesis (n=24), linked, N-acetylglucosamine substituted (TECA5S180), EC 2.7.8.-
   Stearoyllipoteichoic acid (n=24), linked, unsubstituted + 24 UDP-N-acetyl-alpha-D-glucosamine(2-) <-> 24 H+ + Stearoyllipoteichoic acid (n=24), linked, N-acetyl-D-glucosamine + 24 UDP  (cytosol)
   Genes: ECPA28_RS02865

15. anteisopentadecanoyl-lipoteichoic acid synthesis (n=24), linked, N-acetylglucosamine substituted (TECA5SAI15), EC 2.7.8.-
   Anteisopentadecanoyllipoteichoic acid (n=24), linked, unsubstituted + 24 UDP-N-acetyl-alpha-D-glucosamine(2-) <-> Anteisopentadecanoyllipoteichoic acid (n=24), linked, N-acetyl-D-glucosamine + 24 H+ + 24 UDP  (cytosol)
   Genes: ECPA28_RS02865

16. anteisoheptadecanoyl-lipoteichoic acid synthesis (n=24), linked, N-acetylglucosamine substituted (TECA5SAI17), EC 2.7.8.-
   Anteisoheptadecanoyllipoteichoic acid (n=24), linked, unsubstituted + 24 UDP-N-acetyl-alpha-D-glucosamine(2-) <-> Anteisoheptadecanoyllipoteichoic acid (n=24), linked, N-acetyl-D-glucosamine + 24 H+ + 24 UDP  (cytosol)
   Genes: ECPA28_RS02865

17. isotetradecanoyl-lipoteichoic acid synthesis (n=24), linked, N-acetylglucosamine substituted (TECA5SI14), EC 2.7.8.-
   Isotetradecanoyllipoteichoic acid (n=24), linked, unsubstituted + 24 UDP-N-acetyl-alpha-D-glucosamine(2-) <-> 24 H+ + Isotetradecanoyllipoteichoic acid (n=24), linked, N-acetyl-D-glucosamine + 24 UDP  (cytosol)
   Genes: ECPA28_RS02865

18. isopentadecanoyl-lipoteichoic acid synthesis (n=24), linked, N-acetylglucosamine substituted (TECA5SI15), EC 2.7.8.-
   Isopentadecanoyllipoteichoic acid (n=24), linked, unsubstituted + 24 UDP-N-acetyl-alpha-D-glucosamine(2-) <-> 24 H+ + Isopentadecanoyllipoteichoic acid (n=24), linked, N-acetyl-D-glucosamine + 24 UDP  (cytosol)
   Genes: ECPA28_RS02865

19. isohexadecanoyl-lipoteichoic acid synthesis (n=24), linked, N-acetylglucosamine substituted (TECA5SI16), EC 2.7.8.-
   Isohexadecanoyllipoteichoic acid (n=24), linked, unsubstituted + 24 UDP-N-acetyl-alpha-D-glucosamine(2-) <-> 24 H+ + Isohexadecanoyllipoteichoic acid (n=24), linked, N-acetyl-D-glucosamine + 24 UDP  (cytosol)
   Genes: ECPA28_RS02865

20. isoheptadecanoyl-lipoteichoic acid synthesis (n=24), linked, N-acetylglucosamine substituted (TECA5SI17), EC 2.7.8.-
   Isoheptadecanoyllipoteichoic acid (n=24), linked, unsubstituted + 24 UDP-N-acetyl-alpha-D-glucosamine(2-) <-> 24 H+ + Isoheptadecanoyllipoteichoic acid (n=24), linked, N-acetyl-D-glucosamine + 24 UDP  (cytosol)
   Genes: ECPA28_RS02865

21. UDP-N-acetylenolpyruvoylglucosamine reductase (UAPGR), EC 1.1.1.158
   H+ + NADPH + UDP-N-acetyl-3-O-(1-carboxyvinyl)-D-glucosamine -> NADP+ + UDP-N-acetylmuramate  (cytosol)
   Genes: ECPA28_RS01940

22. UDP-N-acetylmuramoyl-L-alanine synthetase (UAMAS), EC 6.3.2.8
   L-alanine + ATP + UDP-N-acetylmuramate -> ADP + H+ + phosphate + UDP-N-acetylmuramoyl-L-alanine  (cytosol)
   Genes: ECPA28_RS24180

23. UDP-N-acetylmuramoyl-L-alanyl-D-glutamate synthetase (UAMAGS), EC 6.3.2.9
   ATP + D-Glutamate + UDP-N-acetylmuramoyl-L-alanine -> ADP + H+ + phosphate + UDP-N-acetylmuramoyl-L-alanyl-D-glutamate  (cytosol)
   Genes: ECPA28_RS24195

24. UDP-N-acetylmuramoyl-L-alanyl-D-glutamyl-meso-2,6-diaminopimelate synthetase (UAAGDS), EC 6.3.2.13
   meso-2,6-Diaminoheptanedioate + ATP + UDP-N-acetylmuramoyl-L-alanyl-D-glutamate -> ADP + H+ + phosphate + UDP-N-acetylmuramoyl-L-alanyl-D-gamma-glutamyl-meso-2,6-diaminopimelate  (cytosol)
   Genes: ECPA28_RS24210

25. UDP-N-acetylmuramoyl-L-alanyl-D-glutamyl-meso-2,6-diaminopimeloyl-D-alanyl-D-alanine synthetase (UGMDDS), EC 6.3.2.15
   D-Alanyl-D-alanine + ATP + UDP-N-acetylmuramoyl-L-alanyl-D-gamma-glutamyl-meso-2,6-diaminopimelate -> ADP + H+ + phosphate + UDP-N-acetylmuramoyl-L-alanyl-D-glutamyl-meso-2,6-diaminopimeloyl-D-alanyl-D-alanine  (cytosol)

26. phospho-N-acetylmuramoyl-pentapeptide-transferase (meso-2,6-diaminopimelate) (PAPPT3), EC 2.7.8.13
   Undecaprenyl phosphate + UDP-N-acetylmuramoyl-L-alanyl-D-glutamyl-meso-2,6-diaminopimeloyl-D-alanyl-D-alanine -> Undecaprenyl-diphospho-N-acetylmuramoyl-L-alanyl-D-glutamyl-meso-2,6-diaminopimeloyl-D-alanyl-D-alanine + UMP  (cytosol)
   Genes: ECPA28_RS24200

27. UDP-N-acetylglucosamine-N-acetylmuramyl-(pentapeptide)pyrophosphoryl-undecaprenol N-acetylglucosamine transferase (UAGPT3), EC 2.4.1.227
   UDP-N-acetyl-alpha-D-glucosamine(2-) + Undecaprenyl-diphospho-N-acetylmuramoyl-L-alanyl-D-glutamyl-meso-2,6-diaminopimeloyl-D-alanyl-D-alanine -> H+ + Undecaprenyl-diphospho-N-acetylmuramoyl-(N-acetylglucosamine)-L-ala-D-glu-meso-2,6-diaminopimeloyl-D-ala-D-ala + UDP  (cytosol)
   Genes: ECPA28_RS24185

28. glutamine synthetase (uaagmda) (GLNSP3), EC 6.3.1.2
   ATP + Ammonium + Undecaprenyl-diphospho-N-acetylmuramoyl-(N-acetylglucosamine)-L-ala-D-glu-meso-2,6-diaminopimeloyl-D-ala-D-ala -> ADP + H+ + phosphate + Undecaprenyl-diphospho-N-acetylmuramoyl-(N-acetylglucosamine)-L-alanyl-D-glutaminyl-meso-2,6-diaminopimeloyl-D-alanyl-D-alanine  (cytosol)
   Genes: ECPA28_RS02475

29. Peptidoglycan subunit synthesis (PEPGLY)
   Peptidoglycan polymer (n-1 subunits) + H+ + Undecaprenyl-diphospho-N-acetylmuramoyl-(N-acetylglucosamine)-L-ala-D-glu-meso-2,6-diaminopimeloyl-D-ala-D-ala -> Peptidoglycan polymer (n subunits) + CO2 + Undecaprenyl diphosphate  (cytosol)
   Genes: ECPA28_RS23905 or ECPA28_RS05180

30. undecaprenyl-diphosphatase (UDCPDP), EC 3.6.1.27
   H2O + Undecaprenyl diphosphate -> H+ + phosphate + Undecaprenyl phosphate  (cytosol)
   Genes: ECPA28_RS06670

31. UDP-N-acetylglucosamine:undecaprenylphosphate N-acetylglucosamine -1-phosphate transferase (ACGAMT), EC 2.7.8.33
   UDP-N-acetyl-alpha-D-glucosamine(2-) + Undecaprenyl phosphate -> UMP + Undecaprenyl diphospho N-acetyl-glucosamine  (cytosol)
   Genes: ECPA28_RS02865

32. phospho-N-acetylmuramoyl-pentapeptide-transferase (gamma-glutamate) (PAPPT2), EC 2.7.8.13
   UDP-N-acetylmuramoyl-L-alanyl-gamma-D-glutamyl-L-lysyl-D-alanyl-D-alanine + Undecaprenyl phosphate -> Undecaprenyl-diphospho-N-acetylmuramoyl-L-alanyl-gamma-D-glutamyl-L-lysyl-D-alanyl-D-alanine + UMP  (cytosol)
   Genes: ECPA28_RS24200

33. UDP-N-acetylglucosamine-N-acetylmuramyl-(pentapeptide)pyrophosphoryl-undecaprenol N-acetylglucosamine transferase (UAGPT2), EC 2.4.1.227
   Undecaprenyl-diphospho-N-acetylmuramoyl-L-alanyl-gamma-D-glutamyl-L-lysyl-D-alanyl-D-alanine + UDP-N-acetyl-alpha-D-glucosamine(2-) -> H+ + Undecaprenyl-diphospho-N-acetylmuramoyl-(N-acetylglucosamine)-L-alanyl-gamma-D-glutamyl-L-lysyl-D-alanyl-D-alanine + UDP  (cytosol)
   Genes: ECPA28_RS24185

34. glutamine synthetase (uaaGgla) (GLNSP2), EC 6.3.1.2
   ATP + Ammonium + Undecaprenyl-diphospho-N-acetylmuramoyl-(N-acetylglucosamine)-L-alanyl-gamma-D-glutamyl-L-lysyl-D-alanyl-D-alanine -> ADP + H+ + phosphate + Undecaprenyl-diphospho-N-acetylmuramoyl-(N-acetylglucosamine)-L-alanyl-D-isoglutaminyl-L-lysyl-D-alanyl-D-alanine  (cytosol)
   Genes: ECPA28_RS02475

35. Undecaprenyl diphosphate synthase (UDCPDPS), EC 2.5.1.31
   Farnesyl diphosphate + 8 Isopentenyl diphosphate -> 8 Diphosphate + Undecaprenyl diphosphate  (cytosol)
   Genes: ECPA28_RS23790

36. URFGTT, EC 2.1.1.-
   2-Octaprenyl-6-methoxy-1,4-benzoquinone + S-Adenosyl-L-methionine -> 2-Octaprenyl-3-methyl-6-methoxy-1,4-benzoquinone + S-Adenosyl-L-homocysteine + H+  (cytosol)
   Genes: 1005501.3.4761_13.peg

Genes: ECPA28_RS02865, ECPA28_RS09600, ECPA28_RS09605, 1005501.3.4667_5_4.peg, ECPA28_RS02475, ECPA28_RS01585, ECPA28_RS18175, ECPA28_RS06660, ECPA28_RS24200, ECPA28_RS23905, ECPA28_RS05180, 1005501.3.4004_3.peg, ECPA28_RS02835, ECPA28_RS02830, ECPA28_RS24210, ECPA28_RS24185, ECPA28_RS24195, ECPA28_RS24180, ECPA28_RS01940, ECPA28_RS06670, ECPA28_RS23790, 1005501.3.4761_13.peg